One subsystem of JB_bin_11_pep (JianfengLiu1/Biohydrogen_GEMs_iMeta), a genome-scale metabolic model of an organism or community that the file does not name: 6 reactions.
The model file names no subsystems; reactions are grouped by the subsystem or pathway that their identifiers have in BiGG, VMH, KEGG or MetaCyc, so a group may be only a fragment of its pathway.

1. Acyl CoA dehydrogenase  cis tetradec 7 enoyl CoA
   Flavin adenine dinucleotide oxidized + Tetradecenoyl-CoA (n-C14:1CoA) <=> Flavin adenine dinucleotide reduced + Trans cis tetradeca 2 7 dienoyl CoA  (cytosol)

2. Fatty acid oxidation (n-C16:0)
   ATP + 8 Coenzyme A + 7 Flavin adenine dinucleotide oxidized + 7 H2O + Hexadecanoate (n-C16:0) + 7 Nicotinamide adenine dinucleotide => 8 Acetyl-CoA + AMP + 7 Flavin adenine dinucleotide reduced + 7 H+ + 7 Nicotinamide adenine dinucleotide - reduced + Diphosphate  (cytosol)
   MetaNetX MNXR99257

3. Fatty acid oxidation (octadecanoate)
   ATP + 9 Coenzyme A + 8 Flavin adenine dinucleotide oxidized + 8 H2O + 8 Nicotinamide adenine dinucleotide + Octadecanoate (n-C18:0) => 9 Acetyl-CoA + AMP + 8 Flavin adenine dinucleotide reduced + 8 H+ + 8 Nicotinamide adenine dinucleotide - reduced + Diphosphate  (cytosol)
   MetaNetX MNXR99259

4. Acetyl CoA C acyltransferase  cis dodedec 5 enoyl CoA  C121d5
   3 oxo 7Z tetradecenyl CoA + Coenzyme A => Acetyl-CoA + Cis dodedec 5 enoyl CoA  (cytosol)

5. Acyl CoA dehydrogenase  cis dodedec 5 enoyl CoA  C121d5
   Cis dodedec 5 enoyl CoA + Flavin adenine dinucleotide oxidized + H+ <=> Trans cis dodedeca 2 5 dienoyl CoA + Flavin adenine dinucleotide reduced  (cytosol)

6. PLCD
   H2O + Phosphatidyl 1D myo inositol => 1,2-Diacyl-sn-glycerol (dihexadecanoyl, n-C16:0) + H+ + 1D-myo-Inositol 1-phosphate  (cytosol)
   MetaNetX MNXR102900

Subsystem: Fatty Acid Metabolism